A KEGG organism pathway
Organism: Crassaminicella profunda (Prokaryotes > Bacteria > Clostridia > Crassaminicella) (part 1 of 6)
Genes are placed on KEGG's reference pathway by orthology. The organism may not use every step.

Reaction sequence 1:
1. Acetyl-[acyl-carrier protein] + Malonyl-[acyl-carrier protein] <=> Acetoacetyl-[acp]. Acetyl-[acyl-carrier protein] + Malonyl-[acyl-carrier protein] <=> Acetoacetyl-[acp] + CO2 + Acyl-carrier protein (R04355, EC 2.3.1.179). Catalysed by 3-oxoacyl-[acyl-carrier-protein] synthase II: fabF (K7H06_09325).
2. Acetoacetyl-[acp] <=> (3R)-3-Hydroxybutanoyl-[acyl-carrier protein]. (3R)-3-Hydroxybutanoyl-[acyl-carrier protein] + NADP+ <=> Acetoacetyl-[acp] + NADPH + H+ (R04533, EC 1.1.1.100). Catalysed by 3-oxoacyl-[acyl-carrier protein] reductase: fabG (K7H06_09335), fabG (K7H06_13610), fabG (K7H06_19370).
3. (3R)-3-Hydroxybutanoyl-[acyl-carrier protein] <=> But-2-enoyl-[acyl-carrier protein]. (3R)-3-Hydroxybutanoyl-[acyl-carrier protein] <=> But-2-enoyl-[acyl-carrier protein] + H2O (R04428, EC 4.2.1.59). Catalysed by 3-hydroxyacyl-[acyl-carrier-protein] dehydratase: fabZ (K7H06_00380).
4. But-2-enoyl-[acyl-carrier protein] <=> Butyryl-[acp]. Butyryl-[acp] + NAD+ <=> But-2-enoyl-[acyl-carrier protein] + NADH + H+ (R04429, EC 1.3.1.9). Catalysed by enoyl-[acyl-carrier protein] reductase I: fabI (K7H06_03890); enoyl-[acyl-carrier protein] reductase II: fabK (K7H06_09345). Alternatively: Butyryl-[acp] + NADP+ <=> But-2-enoyl-[acyl-carrier protein] + NADPH + H+ (R04430, EC 1.3.1.10). Catalysed by enoyl-[acyl-carrier protein] reductase I: fabI.
5. Butyryl-[acp] + Malonyl-[acyl-carrier protein] <=> 3-Oxohexanoyl-[acp]. Butyryl-[acp] + Malonyl-[acyl-carrier protein] <=> 3-Oxohexanoyl-[acp] + CO2 + Acyl-carrier protein (R04952, EC 2.3.1.179). Catalysed by 3-oxoacyl-[acyl-carrier-protein] synthase II: fabF.
6. 3-Oxohexanoyl-[acp] <=> (3R)-3-Hydroxyhexanoyl-[acyl-carrier protein]. (3R)-3-Hydroxyhexanoyl-[acyl-carrier protein] + NADP+ <=> 3-Oxohexanoyl-[acp] + NADPH + H+ (R04953, EC 1.1.1.100). Catalysed by 3-oxoacyl-[acyl-carrier protein] reductase: fabG.
7. (3R)-3-Hydroxyhexanoyl-[acyl-carrier protein] <=> trans-Hex-2-enoyl-[acp]. (3R)-3-Hydroxyhexanoyl-[acyl-carrier protein] <=> trans-Hex-2-enoyl-[acp] + H2O (R04954, EC 4.2.1.59). Catalysed by 3-hydroxyacyl-[acyl-carrier-protein] dehydratase: fabZ.
8. trans-Hex-2-enoyl-[acp] <=> Hexanoyl-[acp]. Hexanoyl-[acp] + NAD+ <=> trans-Hex-2-enoyl-[acp] + NADH + H+ (R04955, EC 1.3.1.9). Catalysed by enoyl-[acyl-carrier protein] reductase I: fabI; enoyl-[acyl-carrier protein] reductase II: fabK. Alternatively: Hexanoyl-[acp] + NADP+ <=> trans-Hex-2-enoyl-[acp] + NADPH + H+ (R04956, EC 1.3.1.10). Catalysed by enoyl-[acyl-carrier protein] reductase I: fabI.
9. Hexanoyl-[acp] + Malonyl-[acyl-carrier protein] <=> 3-Oxooctanoyl-[acp]. Hexanoyl-[acp] + Malonyl-[acyl-carrier protein] <=> 3-Oxooctanoyl-[acp] + CO2 + Acyl-carrier protein (R04957, EC 2.3.1.179). Catalysed by 3-oxoacyl-[acyl-carrier-protein] synthase II: fabF.
10. 3-Oxooctanoyl-[acp] <=> (3R)-3-Hydroxyoctanoyl-[acyl-carrier protein]. (3R)-3-Hydroxyoctanoyl-[acyl-carrier protein] + NADP+ <=> 3-Oxooctanoyl-[acp] + NADPH + H+ (R04536, EC 1.1.1.100). Catalysed by 3-oxoacyl-[acyl-carrier protein] reductase: fabG.
11. (3R)-3-Hydroxyoctanoyl-[acyl-carrier protein] <=> trans-Oct-2-enoyl-[acp]. (3R)-3-Hydroxyoctanoyl-[acyl-carrier protein] <=> trans-Oct-2-enoyl-[acp] + H2O (R04537, EC 4.2.1.59). Catalysed by 3-hydroxyacyl-[acyl-carrier-protein] dehydratase: fabZ.
12. trans-Oct-2-enoyl-[acp] <=> Octanoyl-[acp]. Octanoyl-[acp] + NAD+ <=> trans-Oct-2-enoyl-[acp] + NADH + H+ (R04958, EC 1.3.1.9). Catalysed by enoyl-[acyl-carrier protein] reductase I: fabI; enoyl-[acyl-carrier protein] reductase II: fabK. Alternatively: Octanoyl-[acp] + NADP+ <=> trans-Oct-2-enoyl-[acp] + NADPH + H+ (R04959, EC 1.3.1.10). Catalysed by enoyl-[acyl-carrier protein] reductase I: fabI.
13. Octanoyl-[acp] + Malonyl-[acyl-carrier protein] <=> 3-Oxodecanoyl-[acp]. Octanoyl-[acp] + Malonyl-[acyl-carrier protein] <=> 3-Oxodecanoyl-[acp] + CO2 + Acyl-carrier protein (R04960, EC 2.3.1.179). Catalysed by 3-oxoacyl-[acyl-carrier-protein] synthase II: fabF.
14. 3-Oxodecanoyl-[acp] <=> (3R)-3-Hydroxydecanoyl-[acyl-carrier protein]. (3R)-3-Hydroxydecanoyl-[acyl-carrier protein] + NADP+ <=> 3-Oxodecanoyl-[acp] + NADPH (R04534, EC 1.1.1.100). Catalysed by 3-oxoacyl-[acyl-carrier protein] reductase: fabG.
15. (3R)-3-Hydroxydecanoyl-[acyl-carrier protein] <=> trans-Dec-2-enoyl-[acp]. (3R)-3-Hydroxydecanoyl-[acyl-carrier protein] <=> trans-Dec-2-enoyl-[acp] + H2O (R04535, EC 4.2.1.59). Catalysed by 3-hydroxyacyl-[acyl-carrier-protein] dehydratase: fabZ.
16. trans-Dec-2-enoyl-[acp] <=> Decanoyl-[acp]. Decanoyl-[acp] + NAD+ <=> trans-Dec-2-enoyl-[acp] + NADH + H+ (R04961, EC 1.3.1.9). Catalysed by enoyl-[acyl-carrier protein] reductase I: fabI; enoyl-[acyl-carrier protein] reductase II: fabK. Alternatively: Decanoyl-[acp] + NADP+ <=> trans-Dec-2-enoyl-[acp] + NADPH + H+ (R04962, EC 1.3.1.10). Catalysed by enoyl-[acyl-carrier protein] reductase I: fabI.
17. Decanoyl-[acp] + Malonyl-[acyl-carrier protein] <=> 3-Oxododecanoyl-[acp]. Decanoyl-[acp] + Malonyl-[acyl-carrier protein] <=> 3-Oxododecanoyl-[acp] + CO2 + Acyl-carrier protein (R04963, EC 2.3.1.179). Catalysed by 3-oxoacyl-[acyl-carrier-protein] synthase II: fabF.
18. 3-Oxododecanoyl-[acp] <=> (3R)-3-Hydroxydodecanoyl-[acyl-carrier protein]. (3R)-3-Hydroxydodecanoyl-[acyl-carrier protein] + NADP+ <=> 3-Oxododecanoyl-[acp] + NADPH + H+ (R04964, EC 1.1.1.100). Catalysed by 3-oxoacyl-[acyl-carrier protein] reductase: fabG.
19. (3R)-3-Hydroxydodecanoyl-[acyl-carrier protein] <=> trans-Dodec-2-enoyl-[acp]. (3R)-3-Hydroxydodecanoyl-[acyl-carrier protein] <=> trans-Dodec-2-enoyl-[acp] + H2O (R04965, EC 4.2.1.59). Catalysed by 3-hydroxyacyl-[acyl-carrier-protein] dehydratase: fabZ.
20. trans-Dodec-2-enoyl-[acp] <=> Dodecanoyl-[acyl-carrier protein]. Dodecanoyl-[acyl-carrier protein] + NAD+ <=> trans-Dodec-2-enoyl-[acp] + NADH + H+ (R04724, EC 1.3.1.9). Catalysed by enoyl-[acyl-carrier protein] reductase I: fabI; enoyl-[acyl-carrier protein] reductase II: fabK. Alternatively: Dodecanoyl-[acyl-carrier protein] + NADP+ <=> trans-Dodec-2-enoyl-[acp] + NADPH + H+ (R04725, EC 1.3.1.10). Catalysed by enoyl-[acyl-carrier protein] reductase I: fabI.
21. Dodecanoyl-[acyl-carrier protein] + Malonyl-[acyl-carrier protein] <=> 3-Oxotetradecanoyl-[acp]. Dodecanoyl-[acyl-carrier protein] + Malonyl-[acyl-carrier protein] <=> 3-Oxotetradecanoyl-[acp] + CO2 + Acyl-carrier protein (R04726, EC 2.3.1.179). Catalysed by 3-oxoacyl-[acyl-carrier-protein] synthase II: fabF.
22. 3-Oxotetradecanoyl-[acp] <=> (3R)-3-Hydroxytetradecanoyl-[acyl-carrier protein]. (3R)-3-Hydroxytetradecanoyl-[acyl-carrier protein] + NADP+ <=> 3-Oxotetradecanoyl-[acp] + NADPH + H+ (R04566, EC 1.1.1.100). Catalysed by 3-oxoacyl-[acyl-carrier protein] reductase: fabG.
23. (3R)-3-Hydroxytetradecanoyl-[acyl-carrier protein] <=> trans-Tetradec-2-enoyl-[acp]. (3R)-3-Hydroxytetradecanoyl-[acyl-carrier protein] <=> trans-Tetradec-2-enoyl-[acp] + H2O (R04568, EC 4.2.1.59). Catalysed by 3-hydroxyacyl-[acyl-carrier-protein] dehydratase: fabZ.
24. trans-Tetradec-2-enoyl-[acp] <=> Tetradecanoyl-[acp]. Tetradecanoyl-[acp] + NAD+ <=> trans-Tetradec-2-enoyl-[acp] + NADH + H+ (R04966, EC 1.3.1.9). Catalysed by enoyl-[acyl-carrier protein] reductase I: fabI; enoyl-[acyl-carrier protein] reductase II: fabK. Alternatively: Tetradecanoyl-[acp] + NADP+ <=> trans-Tetradec-2-enoyl-[acp] + NADPH + H+ (R04967, EC 1.3.1.10). Catalysed by enoyl-[acyl-carrier protein] reductase I: fabI.
25. Tetradecanoyl-[acp] + Malonyl-[acyl-carrier protein] <=> 3-Oxohexadecanoyl-[acp]. Tetradecanoyl-[acp] + Malonyl-[acyl-carrier protein] <=> 3-Oxohexadecanoyl-[acp] + CO2 + Acyl-carrier protein (R04968, EC 2.3.1.179). Catalysed by 3-oxoacyl-[acyl-carrier-protein] synthase II: fabF.
26. 3-Oxohexadecanoyl-[acp] <=> (3R)-3-Hydroxypalmitoyl-[acyl-carrier protein]. (3R)-3-Hydroxypalmitoyl-[acyl-carrier protein] + NADP+ <=> 3-Oxohexadecanoyl-[acp] + NADPH + H+ (R04543, EC 1.1.1.100). Catalysed by 3-oxoacyl-[acyl-carrier protein] reductase: fabG.
27. (3R)-3-Hydroxypalmitoyl-[acyl-carrier protein] <=> trans-Hexadec-2-enoyl-[acp]. (3R)-3-Hydroxypalmitoyl-[acyl-carrier protein] <=> trans-Hexadec-2-enoyl-[acp] + H2O (R04544, EC 4.2.1.59). Catalysed by 3-hydroxyacyl-[acyl-carrier-protein] dehydratase: fabZ.
28. trans-Hexadec-2-enoyl-[acp] <=> Hexadecanoyl-[acp]. Hexadecanoyl-[acp] + NAD+ <=> trans-Hexadec-2-enoyl-[acp] + NADH + H+ (R04969, EC 1.3.1.9). Catalysed by enoyl-[acyl-carrier protein] reductase I: fabI; enoyl-[acyl-carrier protein] reductase II: fabK. Alternatively: Hexadecanoyl-[acp] + NADP+ <=> trans-Hexadec-2-enoyl-[acp] + NADPH + H+ (R04970, EC 1.3.1.10). Catalysed by enoyl-[acyl-carrier protein] reductase I: fabI.

Reaction sequence 2:
1. Pyruvate <=> (S)-2-Acetolactate. (S)-2-Acetolactate + CO2 <=> 2 Pyruvate (R00226, EC 2.2.1.6). Catalysed by acetolactate synthase I/II/III large subunit: K7H06_11010, ilvB (K7H06_12890), ilvB (K7H06_19820); acetolactate synthase I/III small subunit: ilvN (K7H06_12900), ilvN (K7H06_19815).
2. (S)-2-Acetolactate <=> 3-Hydroxy-3-methyl-2-oxobutanoic acid (R05071, EC 1.1.1.86). Catalysed by ketol-acid reductoisomerase: ilvC (K7H06_12895).
3. 3-Hydroxy-3-methyl-2-oxobutanoic acid => (R)-2,3-Dihydroxy-3-methylbutanoate. (R)-2,3-Dihydroxy-3-methylbutanoate + NADP+ <=> 3-Hydroxy-3-methyl-2-oxobutanoic acid + NADPH + H+ (R04440, EC 1.1.1.86). Catalysed by ketol-acid reductoisomerase: ilvC.
Alternative to steps 2-3: (S)-2-Acetolactate => (R)-2,3-Dihydroxy-3-methylbutanoate. (R)-2,3-Dihydroxy-3-methylbutanoate + NADP+ <=> (S)-2-Acetolactate + NADPH + H+ (R04439, EC 1.1.1.86). Catalysed by ketol-acid reductoisomerase: ilvC.
4. (R)-2,3-Dihydroxy-3-methylbutanoate <=> 3-Methyl-2-oxobutanoic acid. (R)-2,3-Dihydroxy-3-methylbutanoate <=> 3-Methyl-2-oxobutanoic acid + H2O (R04441, EC 4.2.1.9). Catalysed by dihydroxy-acid dehydratase: ilvD (K7H06_01710).
5. 3-Methyl-2-oxobutanoic acid <=> L-Valine. L-Valine + 2-Oxoglutarate <=> 3-Methyl-2-oxobutanoic acid + L-Glutamate (R01214, EC 2.6.1.42). Catalysed by branched-chain amino acid aminotransferase: K7H06_03010, K7H06_05640.
6. New starting compound: 2-Oxobutanoate <=> (S)-2-Aceto-2-hydroxybutanoate. Pyruvate + 2-Oxobutanoate <=> (S)-2-Aceto-2-hydroxybutanoate + CO2 (R08648, EC 2.2.1.6). Catalysed by acetolactate synthase I/II/III large subunit: K7H06_11010, ilvB; acetolactate synthase I/III small subunit: ilvN.
7. (S)-2-Aceto-2-hydroxybutanoate <=> (R)-3-Hydroxy-3-methyl-2-oxopentanoate (R05069, EC 1.1.1.86). Catalysed by ketol-acid reductoisomerase: ilvC.
8. (R)-3-Hydroxy-3-methyl-2-oxopentanoate => (R)-2,3-Dihydroxy-3-methylpentanoate. (R)-2,3-Dihydroxy-3-methylpentanoate + NADP+ <=> (R)-3-Hydroxy-3-methyl-2-oxopentanoate + NADPH + H+ (R05068, EC 1.1.1.86). Catalysed by ketol-acid reductoisomerase: ilvC.
9. (R)-2,3-Dihydroxy-3-methylpentanoate <=> (S)-3-Methyl-2-oxopentanoic acid. (R)-2,3-Dihydroxy-3-methylpentanoate <=> (S)-3-Methyl-2-oxopentanoic acid + H2O (R05070, EC 4.2.1.9). Catalysed by dihydroxy-acid dehydratase: ilvD.
10. (S)-3-Methyl-2-oxopentanoic acid <=> L-Isoleucine. L-Isoleucine + 2-Oxoglutarate <=> (S)-3-Methyl-2-oxopentanoic acid + L-Glutamate (R02199, EC 2.6.1.42). Catalysed by branched-chain amino acid aminotransferase: K7H06_03010, K7H06_05640.

Reaction sequence 3:
1. alpha-D-Glucose <=> alpha-D-Glucose 6-phosphate. ATP + alpha-D-Glucose <=> ADP + alpha-D-Glucose 6-phosphate (R01786, EC 2.7.1.2). Catalysed by glucokinase: K7H06_01140, K7H06_10435.
2. alpha-D-Glucose 6-phosphate <=> D-Fructose 6-phosphate (R13199, EC 5.3.1.9). Catalysed by glucose-6-phosphate isomerase: K7H06_02085.
3. D-Fructose 6-phosphate <=> D-Fructose 1,6-bisphosphate. ATP + D-Fructose 6-phosphate <=> ADP + D-Fructose 1,6-bisphosphate (R00756, EC 2.7.1.11). Catalysed by 6-phosphofructokinase 1: pfkA (K7H06_02000), pfkA (K7H06_02095), pfkA (K7H06_03255).
4. D-Fructose 1,6-bisphosphate <=> Glycerone phosphate + D-Glyceraldehyde 3-phosphate (R01068, EC 4.1.2.13). Catalysed by fructose-bisphosphate aldolase, class II: K7H06_01035, K7H06_01070, K7H06_01995, K7H06_02090, K7H06_03310, fba (K7H06_11350).
5. Glycerone phosphate <=> D-Glyceraldehyde 3-phosphate. D-Glyceraldehyde 3-phosphate <=> Glycerone phosphate (R01015, EC 5.3.1.1). Catalysed by triosephosphate isomerase (TIM): tpiA (K7H06_10560).
6. D-Glyceraldehyde 3-phosphate <=> 3-Phospho-D-glyceroyl phosphate. D-Glyceraldehyde 3-phosphate + Orthophosphate + NAD+ <=> 3-Phospho-D-glyceroyl phosphate + NADH + H+ (R01061, EC 1.2.1.12). Catalysed by glyceraldehyde 3-phosphate dehydrogenase (phosphorylating): gap (K7H06_10570), gap (K7H06_11840).
7. 3-Phospho-D-glyceroyl phosphate <=> 3-Phospho-D-glycerate. ATP + 3-Phospho-D-glycerate <=> ADP + 3-Phospho-D-glyceroyl phosphate (R01512, EC 2.7.2.3). Catalysed by phosphoglycerate kinase: K7H06_10565.
8. 3-Phospho-D-glycerate <=> 2-Phospho-D-glycerate. 2-Phospho-D-glycerate <=> 3-Phospho-D-glycerate (R01518, EC 5.4.2.12). Catalysed by 2,3-bisphosphoglycerate-independent phosphoglycerate mutase: gpmI (K7H06_14245); 2,3-bisphosphoglycerate-independent phosphoglycerate mutase: K7H06_00785.
9. 2-Phospho-D-glycerate <=> Phosphoenolpyruvate. 2-Phospho-D-glycerate <=> Phosphoenolpyruvate + H2O (R00658, EC 4.2.1.11). Catalysed by enolase 1/2/3: eno (K7H06_10555).
10. Phosphoenolpyruvate <=> Pyruvate. ATP + Pyruvate <=> ADP + Phosphoenolpyruvate (R00200, EC 2.7.1.40). Catalysed by pyruvate kinase: pyk (K7H06_03260), pyk (K7H06_18745).

Reaction sequence 4:
1. Cob(II)yrinate a,c diamide <=> Adenosyl cobyrinate a,c diamide. 2 ATP + 2 Cob(II)yrinate a,c diamide + [Reduced NADPH---hemoprotein reductase] <=> 2 Triphosphate + 2 Adenosyl cobyrinate a,c diamide + [Oxidized NADPH---hemoprotein reductase] (R12184, EC 2.5.1.17). Catalysed by cob(I)alamin adenosyltransferase: cobO (K7H06_17375).
2. Adenosyl cobyrinate a,c diamide <=> Adenosyl cobyrinate hexaamide. Adenosyl cobyrinate a,c diamide + 4 L-Glutamine + 4 ATP + 4 H2O <=> Adenosyl cobyrinate hexaamide + 4 L-Glutamate + 4 Orthophosphate + 4 ADP (R05225, EC 6.3.5.10). Catalysed by adenosylcobyric acid synthase: K7H06_10820.
3. Adenosyl cobyrinate hexaamide <=> Adenosyl cobinamide. ATP + Adenosyl cobyrinate hexaamide + (R)-1-Aminopropan-2-ol <=> ADP + Orthophosphate + Adenosyl cobinamide (R07302, EC 6.3.1.10). Catalysed by adenosylcobinamide-phosphate synthase: cbiB (K7H06_10815).
4. Adenosyl cobinamide <=> Adenosyl cobinamide phosphate. Adenosyl cobinamide + ATP <=> Adenosyl cobinamide phosphate + ADP (R05221, EC 2.7.1.156). Catalysed by adenosylcobinamide kinase / adenosylcobinamide-phosphate guanylyltransferase: cobU (K7H06_10840). Alternatively: Adenosyl cobinamide + GTP <=> Adenosyl cobinamide phosphate + GDP (R06558, EC 2.7.1.156). Catalysed by adenosylcobinamide kinase / adenosylcobinamide-phosphate guanylyltransferase: cobU.
Alternative to steps 3-4: Adenosyl cobyrinate hexaamide <=> Adenosyl cobinamide phosphate. Adenosyl cobyrinate hexaamide + D-1-Aminopropan-2-ol O-phosphate + ATP <=> Adenosyl cobinamide phosphate + ADP + Orthophosphate (R06529, EC 6.3.1.10). Catalysed by adenosylcobinamide-phosphate synthase: cbiB.
5. Adenosyl cobinamide phosphate <=> Adenosine-GDP-cobinamide. Adenosyl cobinamide phosphate + GTP <=> Adenosine-GDP-cobinamide + Diphosphate (R05222, EC 2.7.7.62). Catalysed by adenosylcobinamide kinase / adenosylcobinamide-phosphate guanylyltransferase: cobU.
6. New starting compound: Dimethylbenzimidazole <=> N1-(5-Phospho-alpha-D-ribosyl)-5,6-dimethylbenzimidazole. Nicotinate D-ribonucleotide + Dimethylbenzimidazole <=> Nicotinate + N1-(5-Phospho-alpha-D-ribosyl)-5,6-dimethylbenzimidazole + H+ (R04148, EC 2.4.2.21). Catalysed by nicotinate-nucleotide--dimethylbenzimidazole phosphoribosyltransferase: cobT (K7H06_14495).
7. N1-(5-Phospho-alpha-D-ribosyl)-5,6-dimethylbenzimidazole <=> alpha-Ribazole. N1-(5-Phospho-alpha-D-ribosyl)-5,6-dimethylbenzimidazole + H2O <=> alpha-Ribazole + Orthophosphate (R04594, EC 3.1.3.73). Catalysed by alpha-ribazole phosphatase: cobC (K7H06_10830).
8. Adenosine-GDP-cobinamide + alpha-Ribazole <=> Cobamide coenzyme. Cobamide coenzyme + GMP <=> Adenosine-GDP-cobinamide + alpha-Ribazole (R05223, EC 2.7.8.26). Catalysed by adenosylcobinamide-GDP ribazoletransferase: cobS (K7H06_10835).

Reaction sequence 5:
1. L-Aspartate <=> 4-Phospho-L-aspartate. ATP + L-Aspartate <=> ADP + 4-Phospho-L-aspartate (R00480, EC 2.7.2.4). Catalysed by aspartate kinase: K7H06_01205, dapG (K7H06_07750), K7H06_17255.
2. 4-Phospho-L-aspartate <=> L-Aspartate 4-semialdehyde. L-Aspartate 4-semialdehyde + Orthophosphate + NADP+ <=> 4-Phospho-L-aspartate + NADPH + H+ (R02291, EC 1.2.1.11). Catalysed by aspartate-semialdehyde dehydrogenase: K7H06_04590.
3. L-Aspartate 4-semialdehyde <=> (2S,4S)-4-Hydroxy-2,3,4,5-tetrahydrodipicolinate. L-Aspartate 4-semialdehyde + Pyruvate <=> (2S,4S)-4-Hydroxy-2,3,4,5-tetrahydrodipicolinate + H2O (R10147, EC 4.3.3.7). Catalysed by 4-hydroxy-tetrahydrodipicolinate synthase: dapA (K7H06_04585).
4. (2S,4S)-4-Hydroxy-2,3,4,5-tetrahydrodipicolinate <=> 2,3,4,5-Tetrahydrodipicolinate. 2,3,4,5-Tetrahydrodipicolinate + NAD+ + H2O <=> (2S,4S)-4-Hydroxy-2,3,4,5-tetrahydrodipicolinate + NADH + H+ (R04198, EC 1.17.1.8). Catalysed by 4-hydroxy-tetrahydrodipicolinate reductase: dapB (K7H06_04580). Alternatively: 2,3,4,5-Tetrahydrodipicolinate + NADP+ + H2O <=> (2S,4S)-4-Hydroxy-2,3,4,5-tetrahydrodipicolinate + NADPH + H+ (R04199, EC 1.17.1.8). Catalysed by 4-hydroxy-tetrahydrodipicolinate reductase: dapB.
5. 2,3,4,5-Tetrahydrodipicolinate <=> LL-2,6-Diaminoheptanedioate. LL-2,6-Diaminoheptanedioate + 2-Oxoglutarate <=> 2,3,4,5-Tetrahydrodipicolinate + L-Glutamate + H2O (R07613, EC 2.6.1.83). Catalysed by LL-diaminopimelate aminotransferase: K7H06_13265.
6. LL-2,6-Diaminoheptanedioate <=> meso-2,6-Diaminoheptanedioate (R02735, EC 5.1.1.7). Catalysed by diaminopimelate epimerase: dapF (K7H06_04560).
7. meso-2,6-Diaminoheptanedioate <=> L-Lysine. meso-2,6-Diaminoheptanedioate <=> L-Lysine + CO2 (R00451, EC 4.1.1.20). Catalysed by diaminopimelate decarboxylase: lysA (K7H06_04555).

Reaction sequence 6:
1. D-Fructose 6-phosphate <=> D-Glucosamine 6-phosphate. L-Glutamine + D-Fructose 6-phosphate <=> L-Glutamate + D-Glucosamine 6-phosphate (R00768, EC 2.6.1.16). Catalysed by glutamine---fructose-6-phosphate transaminase (isomerizing): glmS (K7H06_00860).
2. D-Glucosamine 6-phosphate <=> alpha-D-Glucosamine 1-phosphate. alpha-D-Glucosamine 1-phosphate <=> D-Glucosamine 6-phosphate (R02060, EC 5.4.2.10). Catalysed by phosphoglucosamine mutase: glmM (K7H06_00855).
3. alpha-D-Glucosamine 1-phosphate <=> N-Acetyl-alpha-D-glucosamine 1-phosphate. Acetyl-CoA + alpha-D-Glucosamine 1-phosphate <=> CoA + N-Acetyl-alpha-D-glucosamine 1-phosphate (R05332, EC 2.3.1.157). Catalysed by bifunctional UDP-N-acetylglucosamine pyrophosphorylase / glucosamine-1-phosphate N-acetyltransferase: glmU (K7H06_17170).
4. N-Acetyl-alpha-D-glucosamine 1-phosphate <=> UDP-N-acetyl-alpha-D-glucosamine. UTP + N-Acetyl-alpha-D-glucosamine 1-phosphate <=> Diphosphate + UDP-N-acetyl-alpha-D-glucosamine (R00416, EC 2.7.7.23). Catalysed by bifunctional UDP-N-acetylglucosamine pyrophosphorylase / glucosamine-1-phosphate N-acetyltransferase: glmU.
5. UDP-N-acetyl-alpha-D-glucosamine <=> UDP-N-acetyl-3-(1-carboxyvinyl)-D-glucosamine. Phosphoenolpyruvate + UDP-N-acetyl-alpha-D-glucosamine <=> UDP-N-acetyl-3-(1-carboxyvinyl)-D-glucosamine + Orthophosphate (R00660, EC 2.5.1.7). Catalysed by UDP-N-acetylglucosamine 1-carboxyvinyltransferase: murA (K7H06_00340), murA (K7H06_09710), K7H06_19500.
6. UDP-N-acetyl-3-(1-carboxyvinyl)-D-glucosamine <=> UDP-N-acetylmuramate. UDP-N-acetylmuramate + NAD+ <=> UDP-N-acetyl-3-(1-carboxyvinyl)-D-glucosamine + NADH + H+ (R03191, EC 1.3.1.98). Catalysed by UDP-N-acetylmuramate dehydrogenase: murB (K7H06_03195). Alternatively: UDP-N-acetylmuramate + NADP+ <=> UDP-N-acetyl-3-(1-carboxyvinyl)-D-glucosamine + NADPH + H+ (R03192, EC 1.3.1.98). Catalysed by UDP-N-acetylmuramate dehydrogenase: murB.

Reaction sequence 7:
1. Chorismate <=> Anthranilate. Chorismate + Ammonia <=> Anthranilate + Pyruvate + H2O (R00985, EC 4.1.3.27). Catalysed by anthranilate synthase component I: trpE (K7H06_11330); anthranilate synthase component II: K7H06_11325. Alternatively: Chorismate + L-Glutamine <=> Anthranilate + Pyruvate + L-Glutamate (R00986, EC 4.1.3.27). Catalysed by anthranilate synthase component I: trpE; anthranilate synthase component II: K7H06_11325.
2. Anthranilate <=> N-(5-Phospho-D-ribosyl)anthranilate. N-(5-Phospho-D-ribosyl)anthranilate + Diphosphate <=> Anthranilate + 5-Phospho-alpha-D-ribose 1-diphosphate (R01073, EC 2.4.2.18). Catalysed by anthranilate phosphoribosyltransferase: trpD (K7H06_11320).
3. N-(5-Phospho-D-ribosyl)anthranilate <=> 1-(2-Carboxyphenylamino)-1-deoxy-D-ribulose 5-phosphate (R03509, EC 5.3.1.24). Catalysed by phosphoribosylanthranilate isomerase: K7H06_11310.
4. 1-(2-Carboxyphenylamino)-1-deoxy-D-ribulose 5-phosphate <=> Indoleglycerol phosphate. 1-(2-Carboxyphenylamino)-1-deoxy-D-ribulose 5-phosphate <=> Indoleglycerol phosphate + CO2 + H2O (R03508, EC 4.1.1.48). Catalysed by indole-3-glycerol phosphate synthase: trpC (K7H06_11315).
5. Indoleglycerol phosphate <=> L-Tryptophan. L-Serine + Indoleglycerol phosphate <=> L-Tryptophan + D-Glyceraldehyde 3-phosphate + H2O (R02722, EC 4.2.1.20). Catalysed by tryptophan synthase alpha chain: trpA (K7H06_11300); tryptophan synthase beta chain: trpB (K7H06_11305), trpB (K7H06_13750).

Reaction sequence 8:
1. L-Glutamine <=> Carbamoyl phosphate. 2 ATP + L-Glutamine + HCO3- + H2O <=> 2 ADP + Orthophosphate + L-Glutamate + Carbamoyl phosphate (R00575, EC 6.3.5.5). Catalysed by carbamoyl-phosphate synthase large subunit: K7H06_14835, carB (K7H06_18485); carbamoyl-phosphate synthase small subunit: carA (K7H06_18490).
2. Carbamoyl phosphate <=> N-Carbamoyl-L-aspartate. Carbamoyl phosphate + L-Aspartate <=> Orthophosphate + N-Carbamoyl-L-aspartate (R01397, EC 2.1.3.2). Catalysed by aspartate carbamoyltransferase catalytic subunit: pyrB (K7H06_14985); aspartate carbamoyltransferase regulatory subunit: K7H06_14990.
3. N-Carbamoyl-L-aspartate <=> (S)-Dihydroorotate. (S)-Dihydroorotate + H2O <=> N-Carbamoyl-L-aspartate (R01993, EC 3.5.2.3). Catalysed by dihydroorotase: K7H06_12100.
4. (S)-Dihydroorotate <=> Orotate. (S)-Dihydroorotate + NAD+ <=> Orotate + H+ + NADH (R01869, EC 1.3.1.14). Catalysed by dihydroorotate dehydrogenase electron transfer subunit: K7H06_00590; dihydroorotate dehydrogenase (NAD+) catalytic subunit: K7H06_00595.
5. Orotate + 5-Phospho-alpha-D-ribose 1-diphosphate <=> Orotidine 5'-phosphate. Orotidine 5'-phosphate + Diphosphate <=> Orotate + 5-Phospho-alpha-D-ribose 1-diphosphate (R01870, EC 2.4.2.10). Catalysed by orotate phosphoribosyltransferase: pyrE (K7H06_17395).
6. Orotidine 5'-phosphate <=> UMP. Orotidine 5'-phosphate <=> UMP + CO2 (R00965, EC 4.1.1.23). Catalysed by orotidine-5'-phosphate decarboxylase: pyrF (K7H06_00585).

Reaction sequence 9:
1. L-Aspartate <=> 4-Phospho-L-aspartate. Reaction R00480 (K7H06_01205, dapG, K7H06_17255), as in step 1 of reaction sequence 5.
2. 4-Phospho-L-aspartate <=> L-Aspartate 4-semialdehyde. Reaction R02291 (K7H06_04590), as in step 2 of reaction sequence 5.
3. L-Aspartate 4-semialdehyde <=> L-Homoserine. L-Homoserine + NAD+ <=> L-Aspartate 4-semialdehyde + NADH + H+ (R01773, EC 1.1.1.3). Catalysed by homoserine dehydrogenase: K7H06_10700. Alternatively: L-Homoserine + NADP+ <=> L-Aspartate 4-semialdehyde + NADPH + H+ (R01775, EC 1.1.1.3). Catalysed by homoserine dehydrogenase: K7H06_10700.
4. L-Homoserine <=> O-Phospho-L-homoserine. ATP + L-Homoserine <=> ADP + O-Phospho-L-homoserine (R01771, EC 2.7.1.39). Catalysed by homoserine kinase: thrB (K7H06_16720).
5. O-Phospho-L-homoserine <=> L-Threonine. O-Phospho-L-homoserine + H2O <=> L-Threonine + Orthophosphate (R01466, EC 4.2.3.1). Catalysed by threonine synthase: thrC (K7H06_02220), K7H06_03985, thrC (K7H06_12350).

Reaction sequence 10:
1. L-Glutamate <=> N-Acetyl-L-glutamate. Acetyl-CoA + L-Glutamate <=> CoA + N-Acetyl-L-glutamate (R00259, EC 2.3.1.1). Catalysed by glutamate N-acetyltransferase / amino-acid N-acetyltransferase: argJ (K7H06_18515).
2. N-Acetyl-L-glutamate <=> N-Acetyl-L-glutamate 5-phosphate. ATP + N-Acetyl-L-glutamate <=> ADP + N-Acetyl-L-glutamate 5-phosphate (R02649, EC 2.7.2.8). Catalysed by acetylglutamate kinase: argB (K7H06_18505).
3. N-Acetyl-L-glutamate 5-phosphate <=> N-Acetyl-L-glutamate 5-semialdehyde. N-Acetyl-L-glutamate 5-semialdehyde + Orthophosphate + NADP+ <=> N-Acetyl-L-glutamate 5-phosphate + NADPH + H+ (R03443, EC 1.2.1.38). Catalysed by N-acetyl-gamma-glutamyl-phosphate reductase: argC (K7H06_18510).
4. N-Acetyl-L-glutamate 5-semialdehyde <=> N-Acetylornithine. N-Acetylornithine + 2-Oxoglutarate <=> N-Acetyl-L-glutamate 5-semialdehyde + L-Glutamate (R02283, EC 2.6.1.11). Catalysed by acetylornithine/N-succinyldiaminopimelate aminotransferase: K7H06_18500.
5. N-Acetylornithine <=> L-Ornithine. N-Acetylornithine + L-Glutamate <=> L-Ornithine + N-Acetyl-L-glutamate (R02282, EC 2.3.1.35). Catalysed by glutamate N-acetyltransferase / amino-acid N-acetyltransferase: argJ.

Reaction sequence 11:
1. IMP <=> Xanthosine 5'-phosphate. IMP + NAD+ + H2O <=> Xanthosine 5'-phosphate + NADH + H+ (R01130, EC 1.1.1.205). Catalysed by IMP dehydrogenase: guaB (K7H06_14320).
2. Xanthosine 5'-phosphate <=> GMP. ATP + Xanthosine 5'-phosphate + Ammonia <=> AMP + Diphosphate + GMP (R01230, EC 6.3.5.2). Catalysed by GMP synthase (glutamine-hydrolysing): guaA (K7H06_14315), K7H06_18015. Alternatively: ATP + Xanthosine 5'-phosphate + L-Glutamine + H2O <=> AMP + Diphosphate + GMP + L-Glutamate (R01231, EC 6.3.5.2). Catalysed by GMP synthase (glutamine-hydrolysing): guaA, K7H06_18015.
3. GMP <=> GDP. ATP + GMP <=> ADP + GDP (R00332, EC 2.7.4.8). Catalysed by guanylate kinase: gmk (K7H06_09500).
4. GDP <=> GTP. ATP + GDP <=> ADP + GTP (R00330, EC 2.7.4.6). Catalysed by nucleoside-diphosphate kinase: ndk (K7H06_10215).

Reaction sequence 12:
1. UMP <=> UDP. ATP + UMP <=> ADP + UDP (R00158, EC 2.7.4.22). Catalysed by uridylate kinase: pyrH (K7H06_07630).
2. UDP <=> UTP. ATP + UDP <=> ADP + UTP (R00156, EC 2.7.4.6). Catalysed by nucleoside-diphosphate kinase: ndk.
3. UTP <=> CTP. ATP + UTP + Ammonia <=> ADP + Orthophosphate + CTP (R00571, EC 6.3.4.2). Catalysed by CTP synthase: K7H06_00090. Alternatively: ATP + UTP + L-Glutamine + H2O <=> ADP + Orthophosphate + CTP + L-Glutamate (R00573, EC 6.3.4.2). Catalysed by CTP synthase: K7H06_00090.
4. CTP <=> CDP. ATP + CDP <=> ADP + CTP (R00570, EC 2.7.4.6). Catalysed by nucleoside-diphosphate kinase: ndk.

Reaction sequence 13:
1. Sedoheptulose 7-phosphate <=> D-glycero-beta-D-manno-Heptose 7-phosphate (R05645, EC 5.3.1.28). Catalysed by D-sedoheptulose 7-phosphate isomerase: K7H06_02390.
2. D-glycero-beta-D-manno-Heptose 7-phosphate <=> D-glycero-beta-D-manno-Heptose 1,7-bisphosphate. ATP + D-glycero-beta-D-manno-Heptose 7-phosphate <=> ADP + D-glycero-beta-D-manno-Heptose 1,7-bisphosphate (R05646, EC 2.7.1.167). Catalysed by D-glycero-beta-D-manno-heptose-7-phosphate kinase: K7H06_02380.
3. D-glycero-beta-D-manno-Heptose 1,7-bisphosphate <=> D-glycero-beta-D-manno-Heptose 1-phosphate. D-glycero-beta-D-manno-Heptose 1,7-bisphosphate + H2O <=> D-glycero-beta-D-manno-Heptose 1-phosphate + Orthophosphate (R05647, EC 3.1.3.82). Catalysed by D-glycero-D-manno-heptose 1,7-bisphosphate phosphatase: K7H06_02385, K7H06_12285, K7H06_14845.
4. D-glycero-beta-D-manno-Heptose 1-phosphate <=> ADP-D-glycero-beta-D-manno-heptose. ATP + D-glycero-beta-D-manno-Heptose 1-phosphate <=> Diphosphate + ADP-D-glycero-beta-D-manno-heptose (R05644, EC 2.7.7.70). Catalysed by D-glycero-beta-D-manno-heptose 1-phosphate adenylyltransferase: K7H06_02375.
5. ADP-D-glycero-beta-D-manno-heptose <=> ADP-L-glycero-beta-D-manno-heptose (R05176, EC 5.1.3.20). Catalysed by ADP-L-glycero-D-manno-heptose 6-epimerase: rfaD (K7H06_02370).

Reaction sequence 14 (genes listed for only part of it):
1. L-Histidine <=> Urocanate. L-Histidine <=> Urocanate + Ammonia (R01168, EC 4.3.1.3). Catalysed by histidine ammonia-lyase: hutH (K7H06_14460), hutH (K7H06_17200).
2. Urocanate <=> 4-Imidazolone-5-propanoate. 4-Imidazolone-5-propanoate <=> Urocanate + H2O (R02914, EC 4.2.1.49). Catalysed by urocanate hydratase: K7H06_14435, K7H06_17220, K7H06_17235.
3. 4-Imidazolone-5-propanoate <=> N-Formimino-L-glutamate. 4-Imidazolone-5-propanoate + H2O <=> N-Formimino-L-glutamate (R02288, EC 3.5.2.7). Catalysed by imidazolonepropionase: hutI (K7H06_14425), hutI (K7H06_17215).
4. N-Formimino-L-glutamate <=> N-Formyl-L-glutamate. Reaction R02286. No gene is listed for this step.
5. N-Formyl-L-glutamate <=> L-Glutamate. Reaction R00525. No gene is listed for this step.
Alternative to steps 4-5: N-Formimino-L-glutamate <=> L-Glutamate. N-Formimino-L-glutamate + H2O <=> L-Glutamate + Formamide (R02285, EC 3.5.3.8). Catalysed by formiminoglutamase: hutG (K7H06_09925). Alternatively: 5-Formiminotetrahydrofolate + L-Glutamate <=> Tetrahydrofolate + N-Formimino-L-glutamate (R02287, EC 2.1.2.5). Catalysed by glutamate formiminotransferase / 5-formyltetrahydrofolate cyclo-ligase: ftcD (K7H06_14430), ftcD (K7H06_17205).

Reaction sequence 15:
1. Oxaloacetate + Acetyl-CoA <=> Citrate. Citrate + CoA <=> Acetyl-CoA + H2O + Oxaloacetate (R00351, EC 2.3.3.5). Catalysed by 2-methylcitrate synthase: K7H06_14105.
2. Citrate <=> Isocitrate. Citrate <=> cis-Aconitate + H2O (R01325, EC 4.2.1.3). Catalysed by aconitate hydratase A / 2-methylisocitrate dehydratase: K7H06_14095. Then: Isocitrate <=> cis-Aconitate + H2O (R01900, EC 4.2.1.3). Catalysed by aconitate hydratase A / 2-methylisocitrate dehydratase: K7H06_14095. Alternatively: Citrate <=> Isocitrate (R01324, EC 4.2.1.3). Catalysed by aconitate hydratase A / 2-methylisocitrate dehydratase: K7H06_14095.
3. Isocitrate <=> 2-Oxoglutarate. Isocitrate + NAD+ <=> 2-Oxoglutarate + CO2 + NADH + H+ (R00709, EC 1.1.1.41). Catalysed by isocitrate dehydrogenase (NAD+): K7H06_14100.

Reaction sequence 16:
1. L-Aspartate <=> Iminoaspartate. L-Aspartate + Oxygen <=> Iminoaspartate + Hydrogen peroxide (R00481, EC 1.4.3.16). Catalysed by L-aspartate oxidase: nadB (K7H06_18650).
2. Iminoaspartate <=> Quinolinate. Quinolinate + 2 H2O + Orthophosphate <=> Iminoaspartate + Glycerone phosphate (R04292, EC 2.5.1.72). Catalysed by quinolinate synthase: nadA (K7H06_18655).
3. Quinolinate <=> Nicotinate D-ribonucleotide. Nicotinate D-ribonucleotide + Diphosphate + CO2 <=> Quinolinate + 5-Phospho-alpha-D-ribose 1-diphosphate (R03348, EC 2.4.2.19). Catalysed by nicotinate-nucleotide pyrophosphorylase (carboxylating): nadC (K7H06_18645).

The pathway described above: Metabolic pathways - Crassaminicella profunda
KEGG pathway cprf01100
Class: Pathway map
